Aminosugar metabolism in Pseudomonas stutzeri CCUG 29243
Subsystem of AGORA2 Pseudomonas stutzeri CCUG 29243, a genome-scale metabolic model of Pseudomonas stutzeri CCUG 29243, version 2.01. It holds 7 reactions and 10 genes.
Reactions are grouped by the subsystem they have in other AGORA2 strains.

1. Glutamine-Fructose-6-Phosphate Transaminase, EC 2.6.1.16
   D-Fructose 6-phosphate + L-glutamine => D-Glucosamine 6-phosphate + L-glutamate  (cytoplasm)
   Genes: 1196835.3.4360.peg

2. beta-1,4-N-acetylmannosaminyltransferase, EC 2.4.1.187
   UDP-N-acetyl-D-mannosamine + Undecaprenyl diphospho N-acetyl-glucosamine <=> N-Acetyl-beta-D-mannosaminyl-1,4-N-acetyl-D- glucosaminyldiphosphoundecaprenol + H+ + UDP  (cytoplasm)
   Genes: A458_RS35055

3. UDP-N-Acetylglucosamine Diphosphorylase, EC 2.7.7.23
   N-Acetyl-D-glucosamine 1-phosphate + H+ + UTP => Diphosphate + UDP-N-acetyl-alpha-D-glucosamine(2-)  (cytoplasm)
   Genes: 1196835.3.4362_5_4.peg

4. UDP-N-Acetylglucosamine 4-Epimerase, EC 5.1.3.7
   UDP-N-acetyl-alpha-D-glucosamine(2-) <=> UDP-N-acetyl-D-galactosamine(2-)  (cytoplasm)
   Genes: A458_RS39535 or A458_RS22170 or A458_RS24160 or A458_RS23640

5. UDP-N-acetylglucosamine acyltransferase, EC 2.3.1.129
   (R)-3-Hydroxytetradecanoyl-[acyl-carrier protein] + UDP-N-acetyl-alpha-D-glucosamine(2-) <=> acyl carrier protein + UDP-3-O-(3-hydroxytetradecanoyl)-N-acetylglucosamine  (cytoplasm)
   Genes: A458_RS30075

6. UDP-N-acetylglucosamine 1-carboxyvinyltransferase (EC 2.5.1.7)
   Phosphoenolpyruvate + UDP-N-acetyl-alpha-D-glucosamine(2-) <=> phosphate + UDP-N-acetyl-3-O-(1-carboxyvinyl)-D-glucosamine  (cytoplasm)
   Genes: A458_RS38325

7. UDPgalactopyranose mutase, EC 5.4.99.9
   UDP-D-galactose(2-) => UDP-D-galacto-1,4-furanose  (cytoplasm)
   Genes: A458_RS22180